cob(II)yrinate a,c-diamide biosynthesis I (early cobalt insertion) in Pseudocoprococcus catus
Subsystem of Generated by homology with MetaCyc database (JunGeng/Microbiota-D3), a genome-scale metabolic model of Pseudocoprococcus catus. It holds 10 reactions and 9 genes.

1. cobalt-precorrin-8 methylmutase (RXN-8768), EC 5.4.99.60
   cobalt-precorrin-8 -> cobyrinate + H+  (system)
   Genes: WP_015513570.1

2. cobyrinate a,c-diamide synthase;cobyrinate A,C-diamide synthase (RXN-8769), EC 6.3.5.11
   2 ATP + cobyrinate + 2 L-glutamine + 2 H2O -> 2 ADP + cob(II)yrinate a,c-diamide + 2 L-glutamate + 2 H+ + 2 phosphate  (system)
   Genes: WP_117526731.1

3. cobalt precorrin-4 (C11)-methyltransferase (RXN-8762), EC 2.1.1.271
   cobalt-precorrin-4 + S-Adenosyl-L-methionine -> S-adenosyl-L-homocysteine + cobalt-precorrin-5A + H+  (system)
   Genes: WP_117527351.1
   Evidence: PMID 9665173

4. cobalt-precorrin 5A hydrolase (RXN-8763), EC 3.7.1.12
   cobalt-precorrin-5A + H2O -> acetaldehyde + cobalt-precorrin-5B + H+  (system)
   Genes: WP_117527353.1

5. cobalt-precorrin-5B (C1)-methyltransferase (RXN-8764), EC 2.1.1.195
   cobalt-precorrin-5B + S-Adenosyl-L-methionine -> S-adenosyl-L-homocysteine + cobalt-precorrin-6A  (system)
   Genes: WP_117527347.1

6. cobalt-precorrin-6A reductase (RXN-8765), EC 1.3.1.106
   cobalt-precorrin-6A + NADH -> cobalt-precorrin-6B + NAD+  (system)
   Genes: WP_015513561.1

7. uroporphyrinogen-III C-methyltransferase;uroporphyrin-III (C2)-methyltransferase;S-adenosyl-L-methionine:uroporphyrinogen-III C-methyltransferase;uroporphyrinogen-III (C2)-methyltransferase (UROPORIIIMETHYLTRANSA-RXN)
   S-Adenosyl-L-methionine + uroporphyrinogen-III -> S-adenosyl-L-homocysteine + precorrin-1 + H+  (system)
   Genes: WP_117527098.1

8. uroporphyrinogen-III (C7)-methyltransferase;uroporphyrin-III (C7)-methyltransferase;precorrin-1 C-methyltransferase;S-adenosyl-L-methionine:precorrin-1 C-methyltransferase (RXN-8675)
   precorrin-1 + S-Adenosyl-L-methionine -> S-adenosyl-L-homocysteine + precorrin-2  (system)
   Genes: WP_117527098.1

9. precorrin-2 dehydrogenase (DIMETHUROPORDEHYDROG-RXN), EC 1.3.1.76
   precorrin-2 + NAD+ -> NADH + 2 H+ + sirohydrochlorin  (system)
   Genes: WP_117527098.1

10. sirohydrochlorin cobaltochelatase (4.99.1.3-RXN), EC 4.99.1.3
   Co2+ + sirohydrochlorin -> cobalt-sirohydrochlorin + 2 H+  (system)
   Genes: WP_015513436.1 or WP_117528622.1

Genes: WP_117527098.1, WP_015513436.1, WP_117528622.1, WP_117526731.1, WP_015513570.1, WP_015513561.1, WP_117527347.1, WP_117527353.1, WP_117527351.1